anteiso-branched-chain fatty acid biosynthesis in an organism or community that the file does not name
Subsystem of NM10 (wtscott31/megasphaera-mjr8396c-gem), a genome-scale metabolic model of an organism or community that the file does not name. It holds 68 reactions and 7 genes.

- 2-Oxoglutarate + L-Leucine ⇌ L-Glutamate + 4MOP in the cytosol. L-Leucine:2-oxoglutarate aminotransferase (EC 2.6.1.42), encoded by APHY01000072_1_29.
- 2-Oxoglutarate + L-Valine ⇌ L-Glutamate + 3-Methyl-2-oxobutanoate in the cytosol. L-Valine:2-oxoglutarate aminotransferase (EC 2.6.1.42), encoded by APHY01000072_1_29.
- 2-Oxoglutarate + L-Isoleucine ⇌ L-Glutamate + 3MOP in the cytosol. L-Isoleucine:2-oxoglutarate aminotransferase (EC 2.6.1.42), encoded by APHY01000072_1_29.
- NAD + CoA + 3MOP → CO2 + NADH + 2-Methylbutyryl-CoA in the cytosol. (S)-3-methyl-2-oxopentanoate:NAD+ 2-oxidoreductase (CoA-methylbutanoylating) (EC 1.2.1.25), no gene assigned.
- NAD + CoA + 3-Methyl-2-oxobutanoate → CO2 + NADH + Isobutyryl-CoA in the cytosol. 3-methyl-2-oxobutanoate:NAD+ oxidoreductase (CoA-mehtylpropanoylating) (EC 1.2.1.25), no gene assigned.
- NAD + CoA + 4MOP → CO2 + NADH + Isovaleryl-CoA in the cytosol. 4-methyl-2-oxopentanoate:NAD+ oxidoreductase (CoA-mehtylpropanoylating) (EC 1.2.1.25), no gene assigned.
- H+ + NADH + But-2-enoyl-[acyl-carrier protein] → NAD + Butyryl-ACP in the cytosol. Butyryl-[acyl-carrier protein]:malonyl-CoA C-acyltransferase(decarboxylating, oxoacyl- and enoyl-reducing) (EC 2.3.1.85, 2.3.1.86), no gene assigned.
- H+ + Butyryl-ACP + Malonyl-acyl-carrierprotein- → CO2 + 3-Oxohexanoyl-[acp] + ACP in the cytosol. butyryl-[acyl-carrier protein]:malonyl-[acyl-carrier-protein] C-acyltransferase (decarboxylating) (EC 2.3.1.179, 2.3.1.41), encoded by APHY01000030_1_13 or APHY01000030_1_16 or APHY01000030_1_18.
- NADP + D-3-Hydroxyhexanoyl-[acp] ⇌ H+ + NADPH + 3-Oxohexanoyl-[acp] in the cytosol. (3R)-3-Hydroxyhexanoyl-[acyl-carrier-protein]:NADP+ oxidoreductase (EC 1.1.1.100), encoded by APHY01000030_1_16.
- H+ + NADH + (2E)-Dodecenoyl-[acp] → NAD + Dodecanoyl-ACP in the cytosol. Dodecanoyl-[acyl-carrier protein]:malonyl-CoA C-acyltransferase(decarboxylating, oxoacyl- and enoyl-reducing) (EC 2.3.1.85, 2.3.1.86), no gene assigned.
- H+ + Dodecanoyl-ACP + Malonyl-acyl-carrierprotein- → CO2 + 3-oxotetradecanoyl-acp + ACP in the cytosol. dodecanoyl-[acyl-carrier-protein]:malonyl-[acyl-carrier-protein] C-acyltransferase (decarboxylating) (EC 2.3.1.179, 2.3.1.41), encoded by APHY01000030_1_13 or APHY01000030_1_16 or APHY01000030_1_18.
- NADP + HMA ⇌ H+ + NADPH + 3-oxotetradecanoyl-acp in the cytosol. (3R)-3-Hydroxytetradecanoyl-[acyl-carrier-protein]:NADP+ oxidoreductase (EC 1.1.1.100), encoded by APHY01000030_1_16.
- H2O + Dodecanoyl-ACP → H+ + ACP + ddca in the cytosol. Dodecanoyl-[acyl-carrier-protein] hydrolase (EC 3.1.2.21), encoded by APHY01000015_1_42 or APHY01000016_1_40 or APHY01000099_1_9.
- D-3-Hydroxyhexanoyl-[acp] ⇌ H2O + (2E)-Hexenoyl-[acp] in the cytosol. (3R)-3-Hydroxybutanoyl-[acyl-carrier-protein] hydro-lyase (EC 2.3.1.85, 2.3.1.86), encoded by APHY01000030_1_16.
- H+ + NADH + (2E)-Hexenoyl-[acp] → NAD + Hexanoyl-ACP in the cytosol. Hexanoyl-[acyl-carrier protein]:malonyl-CoA C-acyltransferase(decarboxylating, oxoacyl- and enoyl-reducing) (EC 2.3.1.85, 2.3.1.86), no gene assigned.
- H+ + Hexanoyl-ACP + Malonyl-acyl-carrierprotein- → CO2 + 3-oxooctanoyl-acp + ACP in the cytosol. hexanoyl-[acyl-carrier protein]:malonyl-[acyl-carrier-protein] C-acyltransferase (decarboxylating) (EC 2.3.1.179, 2.3.1.41), encoded by APHY01000030_1_13 or APHY01000030_1_16 or APHY01000030_1_18.
- NADP + (R)-3-Hydroxyoctanoyl-[acyl-carrier protein] ⇌ H+ + NADPH + 3-oxooctanoyl-acp in the cytosol. (3R)-3-Hydroxyoctanoyl-[acyl-carrier-protein]:NADP+ oxidoreductase (EC 1.1.1.100), encoded by APHY01000030_1_16.
- H+ + NADPH + (2E)-Hexenoyl-[acp] → NADP + Hexanoyl-ACP in the cytosol. Hexanoyl-[acyl-carrier protein]:oxoacyl- and enoyl-reducing and thioester-hydrolysing) (EC 2.3.1.85, 2.3.1.86), no gene assigned.
- R-3-hydroxypalmitoyl-acyl-carrierprotein- ⇌ H2O + (2E)-Hexadecenoyl-[acp] in the cytosol. (3R)-3-Hydroxypalmitoyl-[acyl-carrier-protein] hydro-lyase (EC 2.3.1.85, 2.3.1.86), encoded by APHY01000030_1_16.
- H+ + NADH + (2E)-Hexadecenoyl-[acp] → NAD + hexadecanoyl-acp in the cytosol. Hexadecanoyl-[acyl-carrier protein]:malonyl-CoA C-acyltransferase(decarboxylating, oxoacyl- and enoyl-reducing) (EC 2.3.1.85, 2.3.1.86), no gene assigned.
- H+ + NADPH + (2E)-Hexadecenoyl-[acp] → NADP + hexadecanoyl-acp in the cytosol. Hexadecanoyl-[acyl-carrier protein:malonyl-CoA C-acyltransferase(decarboxylating, oxoacyl- and enoyl-reducing and thioester-hydrolysing) (EC 2.3.1.85, 2.3.1.86), no gene assigned.
- (R)-3-Hydroxyoctanoyl-[acyl-carrier protein] → H2O + (2E)-Octenoyl-[acp] in the cytosol. (3R)-3-Hydroxybutanoyl-[acyl-carrier-protein] hydro-lyase (EC 2.3.1.85, 2.3.1.86), encoded by APHY01000030_1_16.
- H+ + NADH + (2E)-Octenoyl-[acp] → NAD + Octanoyl-ACP in the cytosol. Octanoyl-[acyl-carrier protein]:malonyl-CoA C-acyltransferase(decarboxylating, oxoacyl- and enoyl-reducing) (EC 2.3.1.85, 2.3.1.86), no gene assigned.
- H+ + Octanoyl-ACP + Malonyl-acyl-carrierprotein- → CO2 + 3-oxodecanoyl-acp + ACP in the cytosol. Octanoyl-[acyl-carrier protein]:malonyl-[acyl-carrier-protein] C-acyltransferase (decarboxylating) (EC 2.3.1.179, 2.3.1.41), encoded by APHY01000030_1_13 or APHY01000030_1_16 or APHY01000030_1_18.
- H+ + NADPH + 3-oxodecanoyl-acp → NADP + (R)-3-Hydroxydecanoyl-[acyl-carrier protein] in the cytosol. (3R)-3-Hydroxydecanoyl-[acyl-carrier-protein]:NADP+ oxidoreductase (EC 1.1.1.100), encoded by APHY01000030_1_16.
- (R)-3-Hydroxydecanoyl-[acyl-carrier protein] ⇌ H2O + (2E)-Decenoyl-[acp] in the cytosol. (3R)-3-Hydroxybutanoyl-[acyl-carrier-protein] hydro-lyase (EC 2.3.1.85, 2.3.1.86), encoded by APHY01000030_1_16.
- H+ + NADH + (2E)-Decenoyl-[acp] → NAD + Decanoyl-ACP in the cytosol. Decanoyl-[acyl-carrier protein]:malonyl-CoA C-acyltransferase(decarboxylating, oxoacyl- and enoyl-reducing) (EC 2.3.1.85, 2.3.1.86), no gene assigned.
- H+ + Decanoyl-ACP + Malonyl-acyl-carrierprotein- → CO2 + 3-oxododecanoyl-acp + ACP in the cytosol. Decanoyl-[acyl-carrier protein]:malonyl-[acyl-carrier-protein] C-acyltransferase (decarboxylating) (EC 2.3.1.179, 2.3.1.41), encoded by APHY01000030_1_13 or APHY01000030_1_16 or APHY01000030_1_18.
- NADP + D-3-Hydroxydodecanoyl-[acp] ⇌ H+ + NADPH + 3-oxododecanoyl-acp in the cytosol. (3R)-3-Hydroxydodecanoyl-[acyl-carrier-protein]:NADP+ oxidoreductase (EC 1.1.1.100), encoded by APHY01000030_1_16.
- H2O + Decanoyl-ACP → H+ + ACP + Decanoate in the cytosol. fatty-acyl-ACP hydrolase (EC 3.1.2.14), no gene assigned.
- H+ + NADPH + (2E)-Decenoyl-[acp] → NADP + Decanoyl-ACP in the cytosol. Decanoyl-[acyl-carrier protein]:malonyl-CoA C-acyltransferase(decarboxylating, oxoacyl- and enoyl-reducing and thioester-hydrolysing) (EC 2.3.1.85, 2.3.1.86), no gene assigned.
- H2O + Octanoyl-ACP → H+ + ACP + octanoate in the cytosol. fatty-acyl-ACP hydrolase (EC 3.1.2.14), no gene assigned.
- H+ + NADPH + (2E)-Octenoyl-[acp] → NADP + Octanoyl-ACP in the cytosol. Octanoyl-[acyl-carrier protein]:malonyl-CoA C-acyltransferase(decarboxylating, oxoacyl- and enoyl-reducing and thioester-hydrolysing) (EC 2.3.1.85, 2.3.1.86), no gene assigned.
- HMA ⇌ H2O + (2E)-Tetradecenoyl-[acp] in the cytosol. (3R)-3-Hydroxypalmitoyl-[acyl-carrier-protein] hydro-lyase (EC 2.3.1.85, 2.3.1.86), encoded by APHY01000030_1_16.
- H+ + NADH + (2E)-Tetradecenoyl-[acp] → NAD + Myristoyl-ACP in the cytosol. Tetradecanoyl-[acyl-carrier protein]:malonyl-CoA C-acyltransferase(decarboxylating, oxoacyl- and enoyl-reducing) (EC 2.3.1.85, 2.3.1.86), no gene assigned.
- H+ + Myristoyl-ACP + Malonyl-acyl-carrierprotein- → CO2 + 3-oxohexadecanoyl-acp + ACP in the cytosol. Tetradecanoyl-[acyl-carrier protein]:malonyl-[acyl-carrier-protein] C-acyltransferase (decarboxylating) (EC 2.3.1.179, 2.3.1.41), encoded by APHY01000030_1_13 or APHY01000030_1_16 or APHY01000030_1_18.
- NADP + R-3-hydroxypalmitoyl-acyl-carrierprotein- ⇌ H+ + NADPH + 3-oxohexadecanoyl-acp in the cytosol. (3R)-3-Hydroxypalmitoyl-[acyl-carrier-protein]:NADP+ oxidoreductase (EC 1.1.1.100), encoded by APHY01000030_1_16.
- H2O + Myristoyl-ACP → H+ + ACP + Myristic acid in the cytosol. fatty-acyl-ACP hydrolase (EC 3.1.2.14), no gene assigned.
- H+ + NADPH + (2E)-Tetradecenoyl-[acp] → NADP + Myristoyl-ACP in the cytosol. Tetradecanoyl-[acyl-carrier protein]:malonyl-CoA C-acyltransferase(decarboxylating, oxoacyl- and enoyl-reducing and thioester-hydrolysing) (EC 2.3.1.85, 2.3.1.86), no gene assigned.
- NADP + (R)-3-Hydroxybutanoyl-[acyl-carrier protein] ⇌ H+ + NADPH + Acetoacetyl-ACP in the cytosol. (3R)-3-Hydroxybutanoyl-[acyl-carrier protein]:NADP+ oxidoreductase (EC 1.1.1.100), encoded by APHY01000030_1_16.
- H+ + Malonyl-acyl-carrierprotein- + Acetyl-ACP → CO2 + Acetoacetyl-ACP + ACP in the cytosol. Acyl-[acyl-carrier-protein]:malonyl-[acyl-carrier-protein] C-acyltransferase (decarboxylating) (EC 2.3.1.179, 2.3.1.41), encoded by APHY01000030_1_13 or APHY01000030_1_16 or APHY01000030_1_18.
- H+ + NADPH + (2E)-Dodecenoyl-[acp] → NADP + Dodecanoyl-ACP in the cytosol. Dodecanoyl-[acyl-carrier protein]: malonyl-CoA C-acyltransferase(decarboxylating, oxoacyl- and enoyl-reducing and thioester-hydrolysing) (EC 2.3.1.85, 2.3.1.86), no gene assigned.
- H+ + NADPH + 4-methyl-3-oxo-hexanoyl-ACP ⇌ NADP + 4-methyl-3-hydroxy-hexanoyl-ACP in the cytosol. 4-methyl-3-oxo-hexanoyl-ACP:NADP+ oxidoreductase (EC 1.1.1.100), encoded by APHY01000030_1_16.
- H+ + NADPH + 6-methyl-3-oxo-octanoyl-ACP ⇌ NADP + 6-methyl-3-hydroxy-octanoyl-ACP in the cytosol. 6-methyl-3-oxo-octanoyl-ACP:NADP+ oxidoreductase (EC 1.1.1.100), encoded by APHY01000030_1_16.
- H+ + NADPH + 8-methyl-3-oxo-decanoyl-ACP ⇌ NADP + 8-methyl-3-hydroxy-decanoyl-ACP in the cytosol. 8-methyl-3-oxo-decanoyl-ACP:NADP+ oxidoreductase (EC 1.1.1.100), encoded by APHY01000030_1_16.
- H+ + NADPH + 10-methyl-3-oxo-dodecanoyl-ACP ⇌ NADP + 10-methyl-3-hydroxy-dodecanoyl-ACP in the cytosol. 10-methyl-3-oxo-dodecanoyl-ACP:NADP+ oxidoreductase (EC 1.1.1.100), encoded by APHY01000030_1_16.
- H+ + NADPH + 12-methyl-3-oxo-tetra-decanoyl-ACP ⇌ NADP + 12-methyl-3-hydroxy-tetra-decanoyl-ACP in the cytosol. 12-methyl-3-oxo-tetra-decanoyl-ACP:NADP+ oxidoreductase (EC 1.1.1.100), encoded by APHY01000030_1_16.
- H+ + NADPH + 14-methyl-3-oxo-hexa-decanoyl-ACP ⇌ NADP + 14-methyl-3-hydroxy-hexa-decanoyl-ACP in the cytosol. 14-methyl-3-oxo-hexa-decanoyl-ACP:NADP+ oxidoreductase (EC 1.1.1.100), encoded by APHY01000030_1_16.
- H+ + NADPH + 5-methyl-3-oxo-hexanoyl-ACP ⇌ NADP + 5-methyl-3-hydroxy-hexanoyl-ACP in the cytosol. 5-methyl-3-oxo-hexanoyl-ACP:NADP+ oxidoreductase (EC 1.1.1.100), encoded by APHY01000030_1_16.
- H+ + NADPH + 7-methyl-3-oxo-octanoyl-ACP ⇌ NADP + 7-methyl-3-hydroxy-octanoyl-ACP in the cytosol. 7-methyl-3-oxo-octanoyl-ACP:NADP+ oxidoreductase (EC 1.1.1.100), encoded by APHY01000030_1_16.
- H+ + NADPH + 9-methyl-3-oxo-decanoyl-ACP ⇌ NADP + 9-methyl-3-hydroxy-decanoyl-ACP in the cytosol. 9-methyl-3-oxo-decanoyl-ACP:NADP+ oxidoreductase (EC 1.1.1.100), encoded by APHY01000030_1_16.
- H+ + NADPH + 11-methyl-3-oxo-dodecanoyl-ACP ⇌ NADP + 11-methyl-3-hydroxy-dodecanoyl-ACP in the cytosol. 11-methyl-3-oxo-dodecanoyl-ACP:NADP+ oxidoreductase (EC 1.1.1.100), encoded by APHY01000030_1_16.
- H+ + NADPH + 13-methyl-3-oxo-tetra-decanoyl-ACP ⇌ NADP + 13-methyl-3-hydroxy-tetra-decanoyl-ACP in the cytosol. 13-methyl-3-oxo-tetra-decanoyl-ACP:NADP+ oxidoreductase (EC 1.1.1.100), encoded by APHY01000030_1_16.
- H+ + NADPH + 15-methyl-3-oxo-hexa-decanoyl-ACP ⇌ NADP + 15-methyl-3-hydroxy-hexa-decanoyl-ACP in the cytosol. 15-methyl-3-oxo-hexa-decanoyl-ACP:NADP+ oxidoreductase (EC 1.1.1.100), encoded by APHY01000030_1_16.
- H+ + NADPH + 4-methyl-3-oxo-pentanoyl-ACP ⇌ NADP + 4-methyl-3-hydroxy-pentanoyl-ACP in the cytosol. 4-methyl-3-oxo-pentanoyl-ACP:NADP+ oxidoreductase (EC 1.1.1.100), encoded by APHY01000030_1_16.
- H+ + NADPH + 6-methyl-3-oxo-heptanoyl-ACP ⇌ NADP + 6-methyl-3-hydroxy-heptanoyl-ACP in the cytosol. 6-methyl-3-oxo-heptanoyl-ACP:NADP+ oxidoreductase (EC 1.1.1.100), encoded by APHY01000030_1_16.
- H+ + NADPH + 8-methyl-3-oxo-nonanoyl-ACP ⇌ NADP + 8-methyl-3-hydroxy-nonanoyl-ACP in the cytosol. 8-methyl-3-oxo-nonanoyl-ACP:NADP+ oxidoreductase (EC 1.1.1.100), encoded by APHY01000030_1_16.
- H+ + NADPH + 10-methyl-3-oxo-undecanoyl-ACP ⇌ NADP + 10-methyl-3-hydroxy-undecanoyl-ACP in the cytosol. 10-methyl-3-oxo-undecanoyl-ACP:NADP+ oxidoreductase (EC 1.1.1.100), encoded by APHY01000030_1_16.
- H+ + NADPH + 12-methyl-3-oxo-tridecanoyl-ACP ⇌ NADP + 12-methyl-3-hydroxy-tridecanoyl-ACP in the cytosol. 12-methyl-3-oxo-tridecanoyl-ACP:NADP+ oxidoreductase (EC 1.1.1.100), encoded by APHY01000030_1_16.
- H+ + NADPH + 14-methyl-3-oxo-pentadecanoyl-ACP ⇌ NADP + 14-methyl-3-hydroxy-pentadecanoyl-ACP in the cytosol. 14-methyl-3-oxo-pentadecanoyl-ACP:NADP+ oxidoreductase (EC 1.1.1.100), encoded by APHY01000030_1_16.
- H+ + NADPH + 3-Oxooctodecanoyl-ACP ⇌ NADP + 3-Hydroxyoctodecanoyl-ACP in the cytosol. 3-Hydroxyoctodecanoyl-ACP:NADP+ oxidoreductase (EC 1.1.1.100), encoded by APHY01000030_1_16.
- H+ + NADPH + 3-oxo-cis-dodec-5-enoyl-[acyl-carrier protein] ⇌ NADP + (R)-3-hydroxy-cis-dodec-5-enoyl-[acyl-carrier protein] in the cytosol. 3-oxoacyl-[acyl-carrier-protein] reductase (n-C12:1) (EC 1.1.1.100), encoded by APHY01000030_1_16.
- H+ + NADPH + 3-oxo-cis-myristol-7-eoyl-[acyl-carrier protein] ⇌ NADP + (R)-3-hydroxy-cis-myristol-7-eoyl-[acyl-carrier protein] in the cytosol. 3-oxoacyl-[acyl-carrier-protein] reductase (n-C14:1) (EC 1.1.1.100), encoded by APHY01000030_1_16.
- H+ + NADPH + 3-oxo-cis-palm-9-eoyl-[acyl-carrier protein] ⇌ NADP + (R)-3-hydroxy-cis-palm-9-eoyl-[acyl-carrier protein] in the cytosol. 3-oxoacyl-[acyl-carrier-protein] reductase (n-C16:1) (EC 1.1.1.100), encoded by APHY01000030_1_16.
- H+ + NADPH + 3-Oxooctadecanoyl-[acyl-carrier protein] ⇌ NADP + R-3-Hydroxyoctadecanoyl-acyl-carrierprotein- in the cytosol. 3-oxoacyl-[acyl-carrier-protein] reductase (n-C18:0) (EC 1.1.1.100), encoded by APHY01000030_1_16.
- H+ + NADPH + 3-oxo-cis-vacc-11-enoyl-[acyl-carrier protein] ⇌ NADP + (R)-3-hydroxy-cis-vacc-11-enoyl-[acyl-carrier protein] in the cytosol. 3-oxoacyl-[acyl-carrier-protein] reductase (n-C18:1) (EC 1.1.1.100), encoded by APHY01000030_1_16.
- H2O + Octadecanoyl-ACP → H+ + ACP + ocdca in the cytosol. fatty-acyl-ACP hydrolase (EC 3.1.2.14), no gene assigned.
- H2O + Stearoyl-[acyl-carrier protein] → H+ + ACP + ocdca in the cytosol. RXN-9548 (EC 3.1.2.14), no gene assigned.

Genes: APHY01000072_1_29, APHY01000030_1_16, APHY01000030_1_13, APHY01000030_1_18, APHY01000015_1_42, APHY01000016_1_40, APHY01000099_1_9